Pathway: Nicotinate and nicotinamide metabolism - Streptomyces noursei ATCC 11455
KEGG pathway snr00760
Organism: Streptomyces noursei ATCC 11455 (Prokaryotes > Bacteria > Actinomycetota > Streptomyces)
Projected from a reference pathway through KEGG orthologs, so not all of it need apply to this organism.
Class: Metabolism > Metabolism of cofactors and vitamins

## NAD biosynthesis, aspartate => quinolinate => NAD (module M00115, complete in this genome)
1) L-Aspartate => Iminoaspartate. L-Aspartate + Oxygen <=> Iminoaspartate + Hydrogen peroxide (R00481, EC 1.4.3.16). Catalysed by L-aspartate oxidase: nadB (SNOUR_18970).
2) Iminoaspartate => Quinolinate. Quinolinate + 2 H2O + Orthophosphate <=> Iminoaspartate + Glycerone phosphate (R04292, EC 2.5.1.72). Catalysed by quinolinate synthase: nadA (SNOUR_29575).
3) Quinolinate => Nicotinate D-ribonucleotide. Nicotinate D-ribonucleotide + Diphosphate + CO2 <=> Quinolinate + 5-Phospho-alpha-D-ribose 1-diphosphate (R03348, EC 2.4.2.19). Catalysed by nicotinate-nucleotide pyrophosphorylase (carboxylating): nadC (SNOUR_18965).
4) Nicotinate D-ribonucleotide <=> Deamino-NAD+. ATP + Nicotinate D-ribonucleotide <=> Diphosphate + Deamino-NAD+ (R03005, EC 2.7.7.18). Catalysed by nicotinate-nucleotide adenylyltransferase: nadD (SNOUR_27400).
5) Deamino-NAD+ => NAD+. ATP + Deamino-NAD+ + Ammonia <=> AMP + Diphosphate + NAD+ (R00189, EC 6.3.1.5). Catalysed by NAD+ synthase: nadE (SNOUR_14375). Alternatively: ATP + Deamino-NAD+ + L-Glutamine + H2O <=> AMP + Diphosphate + NAD+ + L-Glutamate (R00257, EC 6.3.5.1). Catalysed by NAD+ synthase (glutamine-hydrolysing): SNOUR_29230.

## Nicotinate degradation, nicotinate => fumarate (module M00622, partly present)
1) Nicotinate => 6-Hydroxynicotinate. Reaction R09473. No gene is listed for this step.
2) 6-Hydroxynicotinate => 2,5-Dihydroxypyridine. Reaction R08764. No gene is listed for this step.
3) 2,5-Dihydroxypyridine => N-Formylmaleamic acid. 2,5-Dihydroxypyridine + Oxygen <=> N-Formylmaleamic acid (R09125, EC 1.13.11.9). Catalysed by 2,5-dihydroxypyridine 5,6-dioxygenase: SNOUR_35470.
4) N-Formylmaleamic acid => Maleamate. N-Formylmaleamic acid + H2O <=> Maleamate + Formate (R09126, EC 3.5.1.106). Catalysed by N-formylmaleamate deformylase: SNOUR_35435.
5) Maleamate => Maleic acid. Maleic acid + Ammonia <=> Maleamate + H2O (R03540, EC 3.5.1.107). Catalysed by maleamate amidohydrolase: SNOUR_35440.
6) Maleic acid <=> Fumarate (R01087, EC 5.2.1.1). Catalysed by maleate isomerase: SNOUR_26265.

## Further reactions
- Succinate semialdehyde => Succinate. Succinate semialdehyde + NAD+ + H2O <=> Succinate + NADH + H+ (R00713, EC 1.2.1.16). Catalysed by succinate-semialdehyde dehydrogenase / glutarate-semialdehyde dehydrogenase: gabD1 (SNOUR_08645), gabD2 (SNOUR_17530).
- Succinate semialdehyde => Succinate. Succinate semialdehyde + NADP+ + H2O <=> Succinate + NADPH + H+ (R00714, EC 1.2.1.16, 1.2.1.79). Catalysed by succinate-semialdehyde dehydrogenase / glutarate-semialdehyde dehydrogenase: gabD1, gabD2.
- Nicotinate D-ribonucleotide <=> Nicotinate. Nicotinate D-ribonucleotide + Diphosphate + ADP + Orthophosphate <=> Nicotinate + 5-Phospho-alpha-D-ribose 1-diphosphate + ATP + H2O + H+ (R01724, EC 6.3.4.21). Catalysed by nicotinate phosphoribosyltransferase: SNOUR_06215, pncB1 (SNOUR_25940).
- Nicotinate D-ribonucleotide => Nicotinate D-ribonucleoside. Nicotinate D-ribonucleotide + H2O <=> Nicotinate D-ribonucleoside + Orthophosphate (R03346, EC 3.1.3.5). Catalysed by 5'-nucleotidase: SNOUR_18300, SNOUR_32615; 5'-nucleotidase: nagD (SNOUR_26175).
- Nicotinate D-ribonucleoside <=> Nicotinate. Nicotinate D-ribonucleoside + Orthophosphate <=> Nicotinate + alpha-D-Ribose 1-phosphate + H+ (R02295, EC 2.4.2.1). Catalysed by purine-nucleoside phosphorylase: punA (SNOUR_16690).
- Deamino-NAD+ => Nicotinate D-ribonucleotide. Deamino-NAD+ + H2O <=> AMP + Nicotinate D-ribonucleotide (R03004, EC 3.6.1.22). Catalysed by NAD+ diphosphatase: SNOUR_15555.
- Nicotinamide => Nicotinate. Nicotinamide + H2O <=> Nicotinate + Ammonia (R01268, EC 3.5.1.19). Catalysed by nicotinamidase/pyrazinamidase: pncA (SNOUR_25935).
- NAD+ => Nicotinamide D-ribonucleotide. NAD+ + H2O <=> AMP + Nicotinamide D-ribonucleotide (R00103, EC 3.6.1.22). Catalysed by NAD+ diphosphatase: SNOUR_15555.
- Nicotinamide D-ribonucleotide <=> NAD+. ATP + Nicotinamide D-ribonucleotide <=> Diphosphate + NAD+ (R00137, EC 2.7.7.18). Catalysed by nicotinate-nucleotide adenylyltransferase: nadD.
- NAD+ => NADP+. ATP + NAD+ <=> ADP + NADP+ (R00104, EC 2.7.1.23). Catalysed by NAD+ kinase: ppnK1 (SNOUR_02180), ppnK2 (SNOUR_31390).
- Nicotinamide D-ribonucleotide => Nicotinate D-ribonucleotide. Nicotinamide D-ribonucleotide + H2O <=> Nicotinate D-ribonucleotide + Ammonia (R02322, EC 3.5.1.42). Catalysed by nicotinamide-nucleotide amidase: SNOUR_13010.
- Nicotinamide D-ribonucleotide => Nicotinamide-beta-riboside. Nicotinamide D-ribonucleotide + H2O <=> Nicotinamide-beta-riboside + Orthophosphate (R02323, EC 3.1.3.5). Catalysed by 5'-nucleotidase: SNOUR_18300, SNOUR_32615; 5'-nucleotidase: nagD.
- Nicotinamide-beta-riboside <=> Nicotinamide. Nicotinamide-beta-riboside + Orthophosphate <=> Nicotinamide + alpha-D-Ribose 1-phosphate (R02294, EC 2.4.2.1). Catalysed by purine-nucleoside phosphorylase: punA.

## Compounds on the reference map, across all species
NAD+; NADP+; Pyruvate; Succinate; L-Aspartate; Glycerone phosphate; Fumarate; Nicotinamide; Propanoate; Succinate semialdehyde; Nicotinate; 4-Aminobutanoate; Nicotinamide D-ribonucleotide; Nicotine; Deamino-NAD+; 2,3-Dimethylmaleate; 6-Hydroxynicotinate; (S)-6-Hydroxynicotine; 2,5-Dihydroxypyridine; Nicotinate D-ribonucleotide; 6-Hydroxypseudooxynicotine; Maleic acid; Maleamate; Methylitaconate; 1-Methylnicotinamide; 2-Methyleneglutarate; (R)-6-Hydroxynicotine; 2,6-Dihydroxypyridine; Nicotinamide-beta-riboside; 2,3,6-Trihydroxypyridine; (2R,3S)-2,3-Dimethylmalate; Quinolinate; 6-Oxo-1,4,5,6-tetrahydronicotinate; Nicotinurate; Iminoaspartate; Nicotinate D-ribonucleoside; N1-Methyl-2-pyridone-5-carboxamide; N1-Methyl-4-pyridone-5-carboxamide; 1-Methylpyrrolinium; 2,6-Dihydroxynicotinate; 2,6-Dihydroxypseudooxynicotine; 4-Methylaminobutyrate; 2,6-Dihydroxy-N-methylmyosmine; Blue pigment; 2-Formylglutarate; (R)-Nicotine; (S)-2-(Hydroxymethyl)glutarate; N-Formylmaleamic acid; 4-Oxo-1-(3-pyridyl)-1-butanone; 3-Succinoylpyridine; 6-Hydroxy-3-succinoylpyridine; Pseudooxynicotine; 3,3'-Bipyridine-2,2',5,5',6,6'-hexol; 5-(N-Methyl-4,5-dihydro-1H-pyrrol-2-yl)pyridin-2-ol; N-Methylmyosmine

## Modules complete in this genome
- NAD biosynthesis, aspartate => quinolinate => NAD (M00115)

## Related pathways
- Citrate cycle (TCA cycle); Alanine, aspartate and glutamate metabolism; Tryptophan metabolism; Pyruvate metabolism; C5-Branched dibasic acid metabolism
